# Fatty acid metabolism - Bacterioplanes sanyensis
KEGG pathway bsan01212
Organism: Bacterioplanes sanyensis (Prokaryotes > Bacteria > other Gammaproteobacteria > Bacterioplanes)
Derived from the reference map by orthology, which does not show that the pathway is active here.
Class: Pathway map

## Fatty acid biosynthesis, elongation (module M00083, complete in this genome)
(1) Acetyl-[acyl-carrier protein] + Malonyl-[acyl-carrier protein] => Acetoacetyl-[acp]. Acetyl-[acyl-carrier protein] + Malonyl-[acyl-carrier protein] <=> Acetoacetyl-[acp] + CO2 + Acyl-carrier protein (R04355, EC 2.3.1.179, 2.3.1.41). Catalysed by 3-oxoacyl-[acyl-carrier-protein] synthase I: CHH28_15750; 3-oxoacyl-[acyl-carrier-protein] synthase II: fabF (CHH28_14875).
(2) Acetoacetyl-[acp] => (3R)-3-Hydroxybutanoyl-[acyl-carrier protein]. (3R)-3-Hydroxybutanoyl-[acyl-carrier protein] + NADP+ <=> Acetoacetyl-[acp] + NADPH + H+ (R04533, EC 1.1.1.100). Catalysed by 3-oxoacyl-[acyl-carrier protein] reductase: fabG (CHH28_09865), fabG (CHH28_14885), CHH28_16605.
(3) (3R)-3-Hydroxybutanoyl-[acyl-carrier protein] => But-2-enoyl-[acyl-carrier protein]. (3R)-3-Hydroxybutanoyl-[acyl-carrier protein] <=> But-2-enoyl-[acyl-carrier protein] + H2O (R04428, EC 4.2.1.59). Catalysed by 3-hydroxyacyl-[acyl-carrier protein] dehydratase / trans-2-decenoyl-[acyl-carrier protein] isomerase: fabA (CHH28_00515); 3-hydroxyacyl-[acyl-carrier-protein] dehydratase: fabZ (CHH28_11505).
(4) But-2-enoyl-[acyl-carrier protein] => Butyryl-[acp]. Butyryl-[acp] + NAD+ <=> But-2-enoyl-[acyl-carrier protein] + NADH + H+ (R04429, EC 1.3.1.9). Catalysed by enoyl-[acyl-carrier protein] reductase I: CHH28_13965. Alternatively: Butyryl-[acp] + NADP+ <=> But-2-enoyl-[acyl-carrier protein] + NADPH + H+ (R04430, EC 1.3.1.10). Catalysed by enoyl-[acyl-carrier protein] reductase I: CHH28_13965.
(5) Butyryl-[acp] + Malonyl-[acyl-carrier protein] => 3-Oxohexanoyl-[acp]. Butyryl-[acp] + Malonyl-[acyl-carrier protein] <=> 3-Oxohexanoyl-[acp] + CO2 + Acyl-carrier protein (R04952, EC 2.3.1.179, 2.3.1.41). Catalysed by 3-oxoacyl-[acyl-carrier-protein] synthase I: CHH28_15750; 3-oxoacyl-[acyl-carrier-protein] synthase II: fabF.
(6) 3-Oxohexanoyl-[acp] => (3R)-3-Hydroxyhexanoyl-[acyl-carrier protein]. (3R)-3-Hydroxyhexanoyl-[acyl-carrier protein] + NADP+ <=> 3-Oxohexanoyl-[acp] + NADPH + H+ (R04953, EC 1.1.1.100). Catalysed by 3-oxoacyl-[acyl-carrier protein] reductase: fabG, CHH28_16605.
(7) (3R)-3-Hydroxyhexanoyl-[acyl-carrier protein] => trans-Hex-2-enoyl-[acp]. (3R)-3-Hydroxyhexanoyl-[acyl-carrier protein] <=> trans-Hex-2-enoyl-[acp] + H2O (R04954, EC 4.2.1.59). Catalysed by 3-hydroxyacyl-[acyl-carrier protein] dehydratase / trans-2-decenoyl-[acyl-carrier protein] isomerase: fabA; 3-hydroxyacyl-[acyl-carrier-protein] dehydratase: fabZ.
(8) trans-Hex-2-enoyl-[acp] => Hexanoyl-[acp]. Hexanoyl-[acp] + NAD+ <=> trans-Hex-2-enoyl-[acp] + NADH + H+ (R04955, EC 1.3.1.9). Catalysed by enoyl-[acyl-carrier protein] reductase I: CHH28_13965. Alternatively: Hexanoyl-[acp] + NADP+ <=> trans-Hex-2-enoyl-[acp] + NADPH + H+ (R04956, EC 1.3.1.10). Catalysed by enoyl-[acyl-carrier protein] reductase I: CHH28_13965.
(9) Hexanoyl-[acp] + Malonyl-[acyl-carrier protein] => 3-Oxooctanoyl-[acp]. Hexanoyl-[acp] + Malonyl-[acyl-carrier protein] <=> 3-Oxooctanoyl-[acp] + CO2 + Acyl-carrier protein (R04957, EC 2.3.1.179, 2.3.1.41). Catalysed by 3-oxoacyl-[acyl-carrier-protein] synthase I: CHH28_15750; 3-oxoacyl-[acyl-carrier-protein] synthase II: fabF.
(10) 3-Oxooctanoyl-[acp] => (3R)-3-Hydroxyoctanoyl-[acyl-carrier protein]. (3R)-3-Hydroxyoctanoyl-[acyl-carrier protein] + NADP+ <=> 3-Oxooctanoyl-[acp] + NADPH + H+ (R04536, EC 1.1.1.100). Catalysed by 3-oxoacyl-[acyl-carrier protein] reductase: fabG, CHH28_16605.
(11) (3R)-3-Hydroxyoctanoyl-[acyl-carrier protein] => trans-Oct-2-enoyl-[acp]. (3R)-3-Hydroxyoctanoyl-[acyl-carrier protein] <=> trans-Oct-2-enoyl-[acp] + H2O (R04537, EC 4.2.1.59). Catalysed by 3-hydroxyacyl-[acyl-carrier protein] dehydratase / trans-2-decenoyl-[acyl-carrier protein] isomerase: fabA; 3-hydroxyacyl-[acyl-carrier-protein] dehydratase: fabZ.
(12) trans-Oct-2-enoyl-[acp] => Octanoyl-[acp]. Octanoyl-[acp] + NAD+ <=> trans-Oct-2-enoyl-[acp] + NADH + H+ (R04958, EC 1.3.1.9). Catalysed by enoyl-[acyl-carrier protein] reductase I: CHH28_13965. Alternatively: Octanoyl-[acp] + NADP+ <=> trans-Oct-2-enoyl-[acp] + NADPH + H+ (R04959, EC 1.3.1.10). Catalysed by enoyl-[acyl-carrier protein] reductase I: CHH28_13965.
(13) Octanoyl-[acp] + Malonyl-[acyl-carrier protein] => 3-Oxodecanoyl-[acp]. Octanoyl-[acp] + Malonyl-[acyl-carrier protein] <=> 3-Oxodecanoyl-[acp] + CO2 + Acyl-carrier protein (R04960, EC 2.3.1.179, 2.3.1.41). Catalysed by 3-oxoacyl-[acyl-carrier-protein] synthase I: CHH28_15750; 3-oxoacyl-[acyl-carrier-protein] synthase II: fabF.
(14) 3-Oxodecanoyl-[acp] => (3R)-3-Hydroxydecanoyl-[acyl-carrier protein]. (3R)-3-Hydroxydecanoyl-[acyl-carrier protein] + NADP+ <=> 3-Oxodecanoyl-[acp] + NADPH (R04534, EC 1.1.1.100). Catalysed by 3-oxoacyl-[acyl-carrier protein] reductase: fabG, CHH28_16605.
(15) (3R)-3-Hydroxydecanoyl-[acyl-carrier protein] => trans-Dec-2-enoyl-[acp]. (3R)-3-Hydroxydecanoyl-[acyl-carrier protein] <=> trans-Dec-2-enoyl-[acp] + H2O (R04535, EC 4.2.1.59). Catalysed by 3-hydroxyacyl-[acyl-carrier protein] dehydratase / trans-2-decenoyl-[acyl-carrier protein] isomerase: fabA; 3-hydroxyacyl-[acyl-carrier-protein] dehydratase: fabZ.
(16) trans-Dec-2-enoyl-[acp] => Decanoyl-[acp]. Decanoyl-[acp] + NAD+ <=> trans-Dec-2-enoyl-[acp] + NADH + H+ (R04961, EC 1.3.1.9). Catalysed by enoyl-[acyl-carrier protein] reductase I: CHH28_13965. Alternatively: Decanoyl-[acp] + NADP+ <=> trans-Dec-2-enoyl-[acp] + NADPH + H+ (R04962, EC 1.3.1.10). Catalysed by enoyl-[acyl-carrier protein] reductase I: CHH28_13965.
(17) Decanoyl-[acp] + Malonyl-[acyl-carrier protein] => 3-Oxododecanoyl-[acp]. Decanoyl-[acp] + Malonyl-[acyl-carrier protein] <=> 3-Oxododecanoyl-[acp] + CO2 + Acyl-carrier protein (R04963, EC 2.3.1.179, 2.3.1.41). Catalysed by 3-oxoacyl-[acyl-carrier-protein] synthase I: CHH28_15750; 3-oxoacyl-[acyl-carrier-protein] synthase II: fabF.
(18) 3-Oxododecanoyl-[acp] => (3R)-3-Hydroxydodecanoyl-[acyl-carrier protein]. (3R)-3-Hydroxydodecanoyl-[acyl-carrier protein] + NADP+ <=> 3-Oxododecanoyl-[acp] + NADPH + H+ (R04964, EC 1.1.1.100). Catalysed by 3-oxoacyl-[acyl-carrier protein] reductase: fabG, CHH28_16605.
(19) (3R)-3-Hydroxydodecanoyl-[acyl-carrier protein] => trans-Dodec-2-enoyl-[acp]. (3R)-3-Hydroxydodecanoyl-[acyl-carrier protein] <=> trans-Dodec-2-enoyl-[acp] + H2O (R04965, EC 4.2.1.59). Catalysed by 3-hydroxyacyl-[acyl-carrier protein] dehydratase / trans-2-decenoyl-[acyl-carrier protein] isomerase: fabA; 3-hydroxyacyl-[acyl-carrier-protein] dehydratase: fabZ.
(20) trans-Dodec-2-enoyl-[acp] => Dodecanoyl-[acyl-carrier protein]. Dodecanoyl-[acyl-carrier protein] + NAD+ <=> trans-Dodec-2-enoyl-[acp] + NADH + H+ (R04724, EC 1.3.1.9). Catalysed by enoyl-[acyl-carrier protein] reductase I: CHH28_13965. Alternatively: Dodecanoyl-[acyl-carrier protein] + NADP+ <=> trans-Dodec-2-enoyl-[acp] + NADPH + H+ (R04725, EC 1.3.1.10). Catalysed by enoyl-[acyl-carrier protein] reductase I: CHH28_13965.
(21) Dodecanoyl-[acyl-carrier protein] + Malonyl-[acyl-carrier protein] => 3-Oxotetradecanoyl-[acp]. Dodecanoyl-[acyl-carrier protein] + Malonyl-[acyl-carrier protein] <=> 3-Oxotetradecanoyl-[acp] + CO2 + Acyl-carrier protein (R04726, EC 2.3.1.179, 2.3.1.41). Catalysed by 3-oxoacyl-[acyl-carrier-protein] synthase I: CHH28_15750; 3-oxoacyl-[acyl-carrier-protein] synthase II: fabF.
(22) 3-Oxotetradecanoyl-[acp] => (3R)-3-Hydroxytetradecanoyl-[acyl-carrier protein]. (3R)-3-Hydroxytetradecanoyl-[acyl-carrier protein] + NADP+ <=> 3-Oxotetradecanoyl-[acp] + NADPH + H+ (R04566, EC 1.1.1.100). Catalysed by 3-oxoacyl-[acyl-carrier protein] reductase: fabG, CHH28_16605.
(23) (3R)-3-Hydroxytetradecanoyl-[acyl-carrier protein] => trans-Tetradec-2-enoyl-[acp]. (3R)-3-Hydroxytetradecanoyl-[acyl-carrier protein] <=> trans-Tetradec-2-enoyl-[acp] + H2O (R04568, EC 4.2.1.59). Catalysed by 3-hydroxyacyl-[acyl-carrier protein] dehydratase / trans-2-decenoyl-[acyl-carrier protein] isomerase: fabA; 3-hydroxyacyl-[acyl-carrier-protein] dehydratase: fabZ.
(24) trans-Tetradec-2-enoyl-[acp] => Tetradecanoyl-[acp]. Tetradecanoyl-[acp] + NAD+ <=> trans-Tetradec-2-enoyl-[acp] + NADH + H+ (R04966, EC 1.3.1.9). Catalysed by enoyl-[acyl-carrier protein] reductase I: CHH28_13965. Alternatively: Tetradecanoyl-[acp] + NADP+ <=> trans-Tetradec-2-enoyl-[acp] + NADPH + H+ (R04967, EC 1.3.1.10). Catalysed by enoyl-[acyl-carrier protein] reductase I: CHH28_13965.
(25) Tetradecanoyl-[acp] + Malonyl-[acyl-carrier protein] => 3-Oxohexadecanoyl-[acp]. Tetradecanoyl-[acp] + Malonyl-[acyl-carrier protein] <=> 3-Oxohexadecanoyl-[acp] + CO2 + Acyl-carrier protein (R04968, EC 2.3.1.179, 2.3.1.41). Catalysed by 3-oxoacyl-[acyl-carrier-protein] synthase I: CHH28_15750; 3-oxoacyl-[acyl-carrier-protein] synthase II: fabF.
(26) 3-Oxohexadecanoyl-[acp] => (3R)-3-Hydroxypalmitoyl-[acyl-carrier protein]. (3R)-3-Hydroxypalmitoyl-[acyl-carrier protein] + NADP+ <=> 3-Oxohexadecanoyl-[acp] + NADPH + H+ (R04543, EC 1.1.1.100). Catalysed by 3-oxoacyl-[acyl-carrier protein] reductase: fabG, CHH28_16605.
(27) (3R)-3-Hydroxypalmitoyl-[acyl-carrier protein] => trans-Hexadec-2-enoyl-[acp]. (3R)-3-Hydroxypalmitoyl-[acyl-carrier protein] <=> trans-Hexadec-2-enoyl-[acp] + H2O (R04544, EC 4.2.1.59). Catalysed by 3-hydroxyacyl-[acyl-carrier protein] dehydratase / trans-2-decenoyl-[acyl-carrier protein] isomerase: fabA; 3-hydroxyacyl-[acyl-carrier-protein] dehydratase: fabZ.
(28) trans-Hexadec-2-enoyl-[acp] => Hexadecanoyl-[acp]. Hexadecanoyl-[acp] + NAD+ <=> trans-Hexadec-2-enoyl-[acp] + NADH + H+ (R04969, EC 1.3.1.9). Catalysed by enoyl-[acyl-carrier protein] reductase I: CHH28_13965. Alternatively: Hexadecanoyl-[acp] + NADP+ <=> trans-Hexadec-2-enoyl-[acp] + NADPH + H+ (R04970, EC 1.3.1.10). Catalysed by enoyl-[acyl-carrier protein] reductase I: CHH28_13965.

## beta-Oxidation (module M00087, complete in this genome)
(1) Palmitoyl-CoA => trans-Hexadec-2-enoyl-CoA. Palmitoyl-CoA + FAD <=> trans-Hexadec-2-enoyl-CoA + FADH2 (R01279, EC 1.3.8.7, 1.3.8.8, 1.3.99.-). Catalysed by acyl-CoA dehydrogenase: CHH28_02880, CHH28_05030, CHH28_11970; long-chain-acyl-CoA dehydrogenase: CHH28_09875, CHH28_10520; acyl-CoA dehydrogenase: fadE (CHH28_10285).
(2) trans-Hexadec-2-enoyl-CoA <=> (S)-3-Hydroxyhexadecanoyl-CoA. (S)-3-Hydroxyhexadecanoyl-CoA <=> trans-Hexadec-2-enoyl-CoA + H2O (R04738, EC 4.2.1.17). Catalysed by 3-hydroxyacyl-CoA dehydrogenase / enoyl-CoA hydratase / 3-hydroxybutyryl-CoA epimerase: CHH28_09885; 3-hydroxyacyl-CoA dehydrogenase / enoyl-CoA hydratase / 3-hydroxybutyryl-CoA epimerase / enoyl-CoA isomerase: CHH28_16105.
(3) (S)-3-Hydroxyhexadecanoyl-CoA <=> 3-Oxopalmitoyl-CoA. (S)-3-Hydroxyhexadecanoyl-CoA + NAD+ <=> 3-Oxopalmitoyl-CoA + NADH + H+ (R04737, EC 1.1.1.35). Catalysed by 3-hydroxyacyl-CoA dehydrogenase / enoyl-CoA hydratase / 3-hydroxybutyryl-CoA epimerase: CHH28_09885; 3-hydroxyacyl-CoA dehydrogenase / enoyl-CoA hydratase / 3-hydroxybutyryl-CoA epimerase / enoyl-CoA isomerase: CHH28_16105.
(4) 3-Oxopalmitoyl-CoA <=> Tetradecanoyl-CoA + Acetyl-CoA. Tetradecanoyl-CoA + Acetyl-CoA <=> CoA + 3-Oxopalmitoyl-CoA (R03991, EC 2.3.1.16). Catalysed by acetyl-CoA acyltransferase: CHH28_16100.
(5) Tetradecanoyl-CoA => trans-Tetradec-2-enoyl-CoA. Tetradecanoyl-CoA + FAD <=> trans-Tetradec-2-enoyl-CoA + FADH2 (R03990, EC 1.3.8.7, 1.3.8.8, 1.3.99.-). Catalysed by acyl-CoA dehydrogenase: CHH28_02880, CHH28_05030, CHH28_11970; long-chain-acyl-CoA dehydrogenase: CHH28_09875, CHH28_10520; acyl-CoA dehydrogenase: fadE.
(6) trans-Tetradec-2-enoyl-CoA <=> (S)-3-Hydroxytetradecanoyl-CoA. (S)-3-Hydroxytetradecanoyl-CoA <=> trans-Tetradec-2-enoyl-CoA + H2O (R04740, EC 4.2.1.17). Catalysed by 3-hydroxyacyl-CoA dehydrogenase / enoyl-CoA hydratase / 3-hydroxybutyryl-CoA epimerase: CHH28_09885; 3-hydroxyacyl-CoA dehydrogenase / enoyl-CoA hydratase / 3-hydroxybutyryl-CoA epimerase / enoyl-CoA isomerase: CHH28_16105.
(7) (S)-3-Hydroxytetradecanoyl-CoA <=> 3-Oxotetradecanoyl-CoA. (S)-3-Hydroxytetradecanoyl-CoA + NAD+ <=> 3-Oxotetradecanoyl-CoA + NADH (R04739, EC 1.1.1.35). Catalysed by 3-hydroxyacyl-CoA dehydrogenase / enoyl-CoA hydratase / 3-hydroxybutyryl-CoA epimerase: CHH28_09885; 3-hydroxyacyl-CoA dehydrogenase / enoyl-CoA hydratase / 3-hydroxybutyryl-CoA epimerase / enoyl-CoA isomerase: CHH28_16105.
(8) 3-Oxotetradecanoyl-CoA <=> Lauroyl-CoA + Acetyl-CoA. Lauroyl-CoA + Acetyl-CoA <=> CoA + 3-Oxotetradecanoyl-CoA (R03858, EC 2.3.1.16). Catalysed by acetyl-CoA acyltransferase: CHH28_16100.
(9) Lauroyl-CoA => 2-trans-Dodecenoyl-CoA. Lauroyl-CoA + FAD <=> 2-trans-Dodecenoyl-CoA + FADH2 (R03857, EC 1.3.8.7, 1.3.8.8, 1.3.99.-). Catalysed by acyl-CoA dehydrogenase: CHH28_02880, CHH28_05030, CHH28_11970; long-chain-acyl-CoA dehydrogenase: CHH28_09875, CHH28_10520; acyl-CoA dehydrogenase: fadE.
(10) 2-trans-Dodecenoyl-CoA <=> (S)-3-Hydroxydodecanoyl-CoA. (S)-3-Hydroxydodecanoyl-CoA <=> 2-trans-Dodecenoyl-CoA + H2O (R04170, EC 4.2.1.17). Catalysed by 3-hydroxyacyl-CoA dehydrogenase / enoyl-CoA hydratase / 3-hydroxybutyryl-CoA epimerase: CHH28_09885; 3-hydroxyacyl-CoA dehydrogenase / enoyl-CoA hydratase / 3-hydroxybutyryl-CoA epimerase / enoyl-CoA isomerase: CHH28_16105.
(11) (S)-3-Hydroxydodecanoyl-CoA <=> 3-Oxododecanoyl-CoA. (S)-3-Hydroxydodecanoyl-CoA + NAD+ <=> 3-Oxododecanoyl-CoA + NADH + H+ (R04741, EC 1.1.1.35). Catalysed by 3-hydroxyacyl-CoA dehydrogenase / enoyl-CoA hydratase / 3-hydroxybutyryl-CoA epimerase: CHH28_09885; 3-hydroxyacyl-CoA dehydrogenase / enoyl-CoA hydratase / 3-hydroxybutyryl-CoA epimerase / enoyl-CoA isomerase: CHH28_16105.
(12) 3-Oxododecanoyl-CoA <=> Decanoyl-CoA + Acetyl-CoA. Decanoyl-CoA + Acetyl-CoA <=> CoA + 3-Oxododecanoyl-CoA (R04742, EC 2.3.1.16). Catalysed by acetyl-CoA acyltransferase: CHH28_16100.
(13) Decanoyl-CoA => trans-Dec-2-enoyl-CoA. Decanoyl-CoA + FAD <=> trans-Dec-2-enoyl-CoA + FADH2 (R04754, EC 1.3.8.7, 1.3.8.8, 1.3.99.-). Catalysed by acyl-CoA dehydrogenase: CHH28_02880, CHH28_05030, CHH28_11970; long-chain-acyl-CoA dehydrogenase: CHH28_09875, CHH28_10520; acyl-CoA dehydrogenase: fadE.
(14) trans-Dec-2-enoyl-CoA <=> (S)-Hydroxydecanoyl-CoA. (S)-Hydroxydecanoyl-CoA <=> trans-Dec-2-enoyl-CoA + H2O (R04744, EC 4.2.1.17). Catalysed by 3-hydroxyacyl-CoA dehydrogenase / enoyl-CoA hydratase / 3-hydroxybutyryl-CoA epimerase: CHH28_09885; 3-hydroxyacyl-CoA dehydrogenase / enoyl-CoA hydratase / 3-hydroxybutyryl-CoA epimerase / enoyl-CoA isomerase: CHH28_16105.
(15) (S)-Hydroxydecanoyl-CoA <=> 3-Oxodecanoyl-CoA. Reaction R04743. No gene is listed for this step.
(16) 3-Oxodecanoyl-CoA <=> Octanoyl-CoA + Acetyl-CoA. Octanoyl-CoA + Acetyl-CoA <=> CoA + 3-Oxodecanoyl-CoA (R03778, EC 2.3.1.16). Catalysed by acetyl-CoA acyltransferase: CHH28_16100.
(17) Octanoyl-CoA => trans-Oct-2-enoyl-CoA. Octanoyl-CoA + FAD <=> trans-Oct-2-enoyl-CoA + FADH2 (R03777, EC 1.3.8.7, 1.3.8.8, 1.3.99.-). Catalysed by acyl-CoA dehydrogenase: CHH28_02880, CHH28_05030, CHH28_11970; long-chain-acyl-CoA dehydrogenase: CHH28_09875, CHH28_10520; acyl-CoA dehydrogenase: fadE.
(18) trans-Oct-2-enoyl-CoA <=> (S)-3-Hydroxyoctanoyl-CoA. (S)-3-Hydroxyoctanoyl-CoA <=> trans-Oct-2-enoyl-CoA + H2O (R04746, EC 4.2.1.17). Catalysed by 3-hydroxyacyl-CoA dehydrogenase / enoyl-CoA hydratase / 3-hydroxybutyryl-CoA epimerase: CHH28_09885; 3-hydroxyacyl-CoA dehydrogenase / enoyl-CoA hydratase / 3-hydroxybutyryl-CoA epimerase / enoyl-CoA isomerase: CHH28_16105.
(19) (S)-3-Hydroxyoctanoyl-CoA <=> 3-Oxooctanoyl-CoA. (S)-3-Hydroxyoctanoyl-CoA + NAD+ <=> 3-Oxooctanoyl-CoA + NADH + H+ (R04745, EC 1.1.1.35). Catalysed by 3-hydroxyacyl-CoA dehydrogenase / enoyl-CoA hydratase / 3-hydroxybutyryl-CoA epimerase: CHH28_09885; 3-hydroxyacyl-CoA dehydrogenase / enoyl-CoA hydratase / 3-hydroxybutyryl-CoA epimerase / enoyl-CoA isomerase: CHH28_16105.
(20) 3-Oxooctanoyl-CoA <=> Hexanoyl-CoA + Acetyl-CoA. Hexanoyl-CoA + Acetyl-CoA <=> CoA + 3-Oxooctanoyl-CoA (R04747, EC 2.3.1.16). Catalysed by acetyl-CoA acyltransferase: CHH28_16100.
(21) Hexanoyl-CoA => trans-Hex-2-enoyl-CoA. Hexanoyl-CoA + FAD <=> trans-Hex-2-enoyl-CoA + FADH2 (R04751, EC 1.3.8.7, 1.3.8.8, 1.3.99.-). Catalysed by acyl-CoA dehydrogenase: CHH28_02880, CHH28_05030, CHH28_11970; long-chain-acyl-CoA dehydrogenase: CHH28_09875, CHH28_10520; acyl-CoA dehydrogenase: fadE.
(22) trans-Hex-2-enoyl-CoA <=> (S)-Hydroxyhexanoyl-CoA. (S)-Hydroxyhexanoyl-CoA <=> trans-Hex-2-enoyl-CoA + H2O (R04749, EC 4.2.1.17). Catalysed by 3-hydroxyacyl-CoA dehydrogenase / enoyl-CoA hydratase / 3-hydroxybutyryl-CoA epimerase: CHH28_09885; 3-hydroxyacyl-CoA dehydrogenase / enoyl-CoA hydratase / 3-hydroxybutyryl-CoA epimerase / enoyl-CoA isomerase: CHH28_16105.
(23) (S)-Hydroxyhexanoyl-CoA <=> 3-Oxohexanoyl-CoA. (S)-Hydroxyhexanoyl-CoA + NAD+ <=> 3-Oxohexanoyl-CoA + NADH + H+ (R04748, EC 1.1.1.35). Catalysed by 3-hydroxyacyl-CoA dehydrogenase / enoyl-CoA hydratase / 3-hydroxybutyryl-CoA epimerase: CHH28_09885; 3-hydroxyacyl-CoA dehydrogenase / enoyl-CoA hydratase / 3-hydroxybutyryl-CoA epimerase / enoyl-CoA isomerase: CHH28_16105.
(24) 3-Oxohexanoyl-CoA <=> Butanoyl-CoA + Acetyl-CoA. Acetyl-CoA + Butanoyl-CoA <=> CoA + 3-Oxohexanoyl-CoA (R01177, EC 2.3.1.16, 2.3.1.9). Catalysed by acetyl-CoA C-acetyltransferase: CHH28_02350, CHH28_07755, CHH28_09880, CHH28_10515, CHH28_16600; acetyl-CoA acyltransferase: CHH28_16100.
(25) Butanoyl-CoA <=> Crotonoyl-CoA. Butanoyl-CoA + FAD <=> FADH2 + Crotonoyl-CoA (R01175, EC 1.3.8.7, 1.3.99.-). Catalysed by acyl-CoA dehydrogenase: CHH28_02880, CHH28_05030, CHH28_11970; acyl-CoA dehydrogenase: fadE.
(26) Crotonoyl-CoA <=> (S)-3-Hydroxybutanoyl-CoA. (S)-3-Hydroxybutanoyl-CoA <=> Crotonoyl-CoA + H2O (R03026, EC 4.2.1.17). Catalysed by 3-hydroxyacyl-CoA dehydrogenase / enoyl-CoA hydratase / 3-hydroxybutyryl-CoA epimerase: CHH28_09885; 3-hydroxyacyl-CoA dehydrogenase / enoyl-CoA hydratase / 3-hydroxybutyryl-CoA epimerase / enoyl-CoA isomerase: CHH28_16105.
(27) (S)-3-Hydroxybutanoyl-CoA <=> Acetoacetyl-CoA. (S)-3-Hydroxybutanoyl-CoA + NAD+ <=> Acetoacetyl-CoA + NADH + H+ (R01975, EC 1.1.1.35). Catalysed by 3-hydroxyacyl-CoA dehydrogenase / enoyl-CoA hydratase / 3-hydroxybutyryl-CoA epimerase: CHH28_09885; 3-hydroxyacyl-CoA dehydrogenase / enoyl-CoA hydratase / 3-hydroxybutyryl-CoA epimerase / enoyl-CoA isomerase: CHH28_16105.
(28) Acetoacetyl-CoA <=> Acetyl-CoA. 2 Acetyl-CoA <=> CoA + Acetoacetyl-CoA (R00238, EC 2.3.1.16, 2.3.1.9). Catalysed by acetyl-CoA C-acetyltransferase: CHH28_02350, CHH28_07755, CHH28_09880, CHH28_10515, CHH28_16600; acetyl-CoA acyltransferase: CHH28_16100.

## Fatty acid biosynthesis, initiation (module M00082, partly present)
(1) Acetyl-CoA => Malonyl-CoA. Reaction R00742. No gene is listed for this step.
(2) Malonyl-CoA => Malonyl-[acyl-carrier protein]. Malonyl-CoA + Acyl-carrier protein <=> CoA + Malonyl-[acyl-carrier protein] (R01626, EC 2.3.1.39). Catalysed by [acyl-carrier-protein] S-malonyltransferase: fabD (CHH28_14890).
(3) From the substrate of step 1: Acetyl-CoA => Acetyl-[acyl-carrier protein]. Reaction R01624. No gene is listed for this step.
(4) Acetyl-[acyl-carrier protein] + Malonyl-[acyl-carrier protein] => Acetoacetyl-[acp]. Reaction R04355 (CHH28_15750, fabF), as in step 1 of module M00083.
  Alternative to steps 3-4: Acetyl-CoA + Malonyl-[acyl-carrier protein] => Acetoacetyl-[acp]. Acetyl-CoA + Malonyl-[acyl-carrier protein] <=> Acetoacetyl-[acp] + CoA + CO2 (R10707, EC 2.3.1.180). Catalysed by acetoacetyl-[acyl-carrier protein] synthase: CHH28_12860.

## Further reactions
  Hexadecanoic acid => Palmitoyl-CoA. ATP + Hexadecanoic acid + CoA <=> AMP + Palmitoyl-CoA + Diphosphate (R01280, EC 6.2.1.3). Catalysed by long-chain-fatty-acid---CoA ligase: CHH28_12120, CHH28_13935, CHH28_16240.
  Hexadecanoyl-[acp] => 3-Oxostearoyl-[acp]. Hexadecanoyl-[acp] + Malonyl-[acyl-carrier protein] <=> 3-Oxostearoyl-[acp] + Acyl-carrier protein + CO2 (R07762, EC 2.3.1.179, 2.3.1.41). Catalysed by 3-oxoacyl-[acyl-carrier-protein] synthase I: CHH28_15750; 3-oxoacyl-[acyl-carrier-protein] synthase II: fabF.
  3-Oxostearoyl-[acp] => (3R)-3-Hydroxyoctadecanoyl-[acyl-carrier protein]. 3-Oxostearoyl-[acp] + NADPH + H+ <=> (3R)-3-Hydroxyoctadecanoyl-[acyl-carrier protein] + NADP+ (R07763, EC 1.1.1.100). Catalysed by 3-oxoacyl-[acyl-carrier protein] reductase: fabG, CHH28_16605.
  (3R)-3-Hydroxyoctadecanoyl-[acyl-carrier protein] => (2E)-Octadecenoyl-[acp]. (3R)-3-Hydroxyoctadecanoyl-[acyl-carrier protein] <=> (2E)-Octadecenoyl-[acp] + H2O (R07764, EC 2.3.1.-, 4.2.1.-). Catalysed by 3-hydroxyacyl-[acyl-carrier-protein] dehydratase: fabZ.
  (2E)-Octadecenoyl-[acp] => Octadecanoyl-[acyl-carrier protein]. (2E)-Octadecenoyl-[acp] + NADH + H+ <=> Octadecanoyl-[acyl-carrier protein] + NAD+ (R07765, EC 1.3.1.9). Catalysed by enoyl-[acyl-carrier protein] reductase I: CHH28_13965.
  Links Stearoyl-CoA and Oleoyl-CoA. Stearoyl-CoA + 2 Ferrocytochrome b5 + Oxygen + 2 H+ <=> Oleoyl-CoA + 2 Ferricytochrome b5 + 2 H2O (R02222, EC 1.14.19.1). Catalysed by stearoyl-CoA desaturase (Delta-9 desaturase): CHH28_08265, CHH28_12040.

## Modules complete in this genome
  beta-Oxidation, acyl-CoA synthesis (M00086)
  Fatty acid biosynthesis, elongation (M00083)
  beta-Oxidation (M00087)
